Protein assembly in Homo sapiens
Subsystem of Model Exported from COBRA Toolbox (h-escoffier/MetabolicMediaLibrary), a genome-scale metabolic model of Homo sapiens. It holds 24 reactions and 1 gene.

reaction | equation | compartment | EC | gene rule | PMID
HMR_5169 | 1140 H2O + 855 ATP + 4 L-Tyrosyl-tRNA(Tyr) + 21 L-Alanyl-tRNA(Ala) + 20 L-Arginyl-tRNA(Arg) + 11 L-Asparaginyl-tRNA(Asn) + 10 L-Aspartyl-tRNA(Asp) + 5 L-Cysteinyl-tRNA(Cys) + 17 Glutaminyl-tRNA + 22 L-Glutamyl-tRNA(Glu) + 21 Glycyl-tRNA(Gly) + 6 L-Histidyl-tRNA(His) + 10 L-Isoleucyl-tRNA(Ile) + 31 L-Leucyl-tRNA(Leu) + 19 L-Lysyl-tRNA(Lys) + 12 L-Methionyl-tRNA(Met) + 6 L-Phenylalanyl-tRNA(Phe) + 12 L-Prolyl-tRNA(Pro) + 20 L-Seryl-tRNA(Ser) + 12 L-Threonyl-tRNA(Thr) + 5 L-Tryptophanyl-tRNA(Trp) + 21 L-Valyl-tRNA(Val) → 855 ADP + 855 Orthophosphate + Star + 4 TRNA(Tyr) + 21 TRNA(Ala) + 20 TRNA(Arg) + 11 TRNA(Asn) + 10 TRNA(Asp) + 5 TRNA(Cys) + 17 TRNA(Gln) + 22 TRNA(Glu) + 21 TRNA(Gly) + 6 TRNA(His) + 10 TRNA(Ile) + 31 TRNA(Leu) + 19 TRNA(Lys) + 12 TRNA(Met) + 6 TRNA(Phe) + 12 TRNA(Pro) + 20 TRNA(Ser) + 12 TRNA(Thr) + 5 TRNA(Trp) + 21 TRNA(Val) | cytoplasm | 2.3.1.26 | - | -
HMR_5170 | 772 H2O + 579 ATP + 4 L-Tyrosyl-tRNA(Tyr) + 10 L-Alanyl-tRNA(Ala) + 4 L-Arginyl-tRNA(Arg) + 3 L-Asparaginyl-tRNA(Asn) + 9 L-Aspartyl-tRNA(Asp) + 8 L-Cysteinyl-tRNA(Cys) + 4 Glutaminyl-tRNA + 11 L-Glutamyl-tRNA(Glu) + 13 Glycyl-tRNA(Gly) + 3 L-Histidyl-tRNA(His) + 12 L-Isoleucyl-tRNA(Ile) + 28 L-Leucyl-tRNA(Leu) + 11 L-Lysyl-tRNA(Lys) + 4 L-Methionyl-tRNA(Met) + 5 L-Phenylalanyl-tRNA(Phe) + 19 L-Prolyl-tRNA(Pro) + 20 L-Seryl-tRNA(Ser) + 10 L-Threonyl-tRNA(Thr) + 3 L-Tryptophanyl-tRNA(Trp) + 12 L-Valyl-tRNA(Val) → 579 ADP + 579 Orthophosphate + 4 TRNA(Tyr) + 10 TRNA(Ala) + 4 TRNA(Arg) + 3 TRNA(Asn) + 9 TRNA(Asp) + 8 TRNA(Cys) + 4 TRNA(Gln) + 11 TRNA(Glu) + 13 TRNA(Gly) + 3 TRNA(His) + 12 TRNA(Ile) + 28 TRNA(Leu) + 11 TRNA(Lys) + 4 TRNA(Met) + 5 TRNA(Phe) + 19 TRNA(Pro) + 20 TRNA(Ser) + 10 TRNA(Thr) + 3 TRNA(Trp) + 12 TRNA(Val) + Gm2A | cytoplasm | 2.3.1.26 | - | -
HMR_5171 | 1300 H2O + 975 ATP + 14 L-Tyrosyl-tRNA(Tyr) + 38 L-Alanyl-tRNA(Ala) + 23 L-Arginyl-tRNA(Arg) + 5 L-Asparaginyl-tRNA(Asn) + 14 L-Aspartyl-tRNA(Asp) + 6 L-Cysteinyl-tRNA(Cys) + 7 Glutaminyl-tRNA + 15 L-Glutamyl-tRNA(Glu) + 28 Glycyl-tRNA(Gly) + 10 L-Histidyl-tRNA(His) + 6 L-Isoleucyl-tRNA(Ile) + 37 L-Leucyl-tRNA(Leu) + 14 L-Lysyl-tRNA(Lys) + 14 L-Methionyl-tRNA(Met) + 10 L-Phenylalanyl-tRNA(Phe) + 26 L-Prolyl-tRNA(Pro) + 25 L-Seryl-tRNA(Ser) + 10 L-Threonyl-tRNA(Thr) + 3 L-Tryptophanyl-tRNA(Trp) + 20 L-Valyl-tRNA(Val) → 975 ADP + 975 Orthophosphate + 14 TRNA(Tyr) + 38 TRNA(Ala) + 23 TRNA(Arg) + 5 TRNA(Asn) + 14 TRNA(Asp) + 6 TRNA(Cys) + 7 TRNA(Gln) + 15 TRNA(Glu) + 28 TRNA(Gly) + 10 TRNA(His) + 6 TRNA(Ile) + 37 TRNA(Leu) + 14 TRNA(Lys) + 14 TRNA(Met) + 10 TRNA(Phe) + 26 TRNA(Pro) + 25 TRNA(Ser) + 10 TRNA(Thr) + 3 TRNA(Trp) + 20 TRNA(Val) + Apocytochrome-C | cytoplasm | 2.3.1.26 | - | -
HMR_5173 | 1872 H2O + 1404 ATP + 14 L-Tyrosyl-tRNA(Tyr) + 31 L-Alanyl-tRNA(Ala) + 19 L-Arginyl-tRNA(Arg) + 19 L-Asparaginyl-tRNA(Asn) + 27 L-Aspartyl-tRNA(Asp) + 19 L-Cysteinyl-tRNA(Cys) + 16 Glutaminyl-tRNA + 34 L-Glutamyl-tRNA(Glu) + 28 Glycyl-tRNA(Gly) + 13 L-Histidyl-tRNA(His) + 29 L-Isoleucyl-tRNA(Ile) + 47 L-Leucyl-tRNA(Leu) + 33 L-Lysyl-tRNA(Lys) + 15 L-Methionyl-tRNA(Met) + 22 L-Phenylalanyl-tRNA(Phe) + 20 L-Prolyl-tRNA(Pro) + 37 L-Seryl-tRNA(Ser) + 18 L-Threonyl-tRNA(Thr) + 27 L-Valyl-tRNA(Val) → 1404 ADP + 1404 Orthophosphate + 14 TRNA(Tyr) + 31 TRNA(Ala) + 19 TRNA(Arg) + 19 TRNA(Asn) + 27 TRNA(Asp) + 19 TRNA(Cys) + 16 TRNA(Gln) + 34 TRNA(Glu) + 28 TRNA(Gly) + 13 TRNA(His) + 29 TRNA(Ile) + 47 TRNA(Leu) + 33 TRNA(Lys) + 15 TRNA(Met) + 22 TRNA(Phe) + 20 TRNA(Pro) + 37 TRNA(Ser) + 18 TRNA(Thr) + 27 TRNA(Val) + PPARA (EnsG00000186951) | cytoplasm | 2.3.1.26 | - | -
HMR_5174 | 1900 H2O + 1425 ATP + 17 L-Tyrosyl-tRNA(Tyr) + 34 L-Alanyl-tRNA(Ala) + 22 L-Arginyl-tRNA(Arg) + 20 L-Asparaginyl-tRNA(Asn) + 22 L-Aspartyl-tRNA(Asp) + 10 L-Cysteinyl-tRNA(Cys) + 13 Glutaminyl-tRNA + 31 L-Glutamyl-tRNA(Glu) + 32 Glycyl-tRNA(Gly) + 16 L-Histidyl-tRNA(His) + 25 L-Isoleucyl-tRNA(Ile) + 38 L-Leucyl-tRNA(Leu) + 35 L-Lysyl-tRNA(Lys) + 7 L-Methionyl-tRNA(Met) + 21 L-Phenylalanyl-tRNA(Phe) + 20 L-Prolyl-tRNA(Pro) + 43 L-Seryl-tRNA(Ser) + 25 L-Threonyl-tRNA(Thr) + 9 L-Tryptophanyl-tRNA(Trp) + 35 L-Valyl-tRNA(Val) → 1425 ADP + 1425 Orthophosphate + 9 L-Tryptophan + 17 TRNA(Tyr) + 34 TRNA(Ala) + 22 TRNA(Arg) + 20 TRNA(Asn) + 22 TRNA(Asp) + 10 TRNA(Cys) + 13 TRNA(Gln) + 31 TRNA(Glu) + 32 TRNA(Gly) + 16 TRNA(His) + 25 TRNA(Ile) + 38 TRNA(Leu) + 35 TRNA(Lys) + 7 TRNA(Met) + 21 TRNA(Phe) + 20 TRNA(Pro) + 43 TRNA(Ser) + 25 TRNA(Thr) + 35 TRNA(Val) + LPL | cytoplasm | 2.3.1.26 | - | -
HMR_5151 | 2436 H2O + 1827 ATP + 19 L-Tyrosyl-tRNA(Tyr) + 63 L-Alanyl-tRNA(Ala) + 27 L-Arginyl-tRNA(Arg) + 17 L-Asparaginyl-tRNA(Asn) + 36 L-Aspartyl-tRNA(Asp) + 35 L-Cysteinyl-tRNA(Cys) + 20 Glutaminyl-tRNA + 62 L-Glutamyl-tRNA(Glu) + 13 Glycyl-tRNA(Gly) + 16 L-Histidyl-tRNA(His) + 9 L-Isoleucyl-tRNA(Ile) + 64 L-Leucyl-tRNA(Leu) + 60 L-Lysyl-tRNA(Lys) + 7 L-Methionyl-tRNA(Met) + 35 L-Phenylalanyl-tRNA(Phe) + 24 L-Prolyl-tRNA(Pro) + 28 L-Seryl-tRNA(Ser) + 29 L-Threonyl-tRNA(Thr) + 2 L-Tryptophanyl-tRNA(Trp) + 43 L-Valyl-tRNA(Val) → 1827 ADP + 1827 Orthophosphate + Albumin + 19 TRNA(Tyr) + 63 TRNA(Ala) + 27 TRNA(Arg) + 17 TRNA(Asn) + 36 TRNA(Asp) + 35 TRNA(Cys) + 20 TRNA(Gln) + 62 TRNA(Glu) + 13 TRNA(Gly) + 16 TRNA(His) + 9 TRNA(Ile) + 64 TRNA(Leu) + 60 TRNA(Lys) + 7 TRNA(Met) + 35 TRNA(Phe) + 24 TRNA(Pro) + 28 TRNA(Ser) + 29 TRNA(Thr) + 2 TRNA(Trp) + 43 TRNA(Val) | cytoplasm | 3.1.1.4 | - | -
HMR_5152 | 1692 H2O + 1269 ATP + 9 L-Tyrosyl-tRNA(Tyr) + 34 L-Alanyl-tRNA(Ala) + 16 L-Arginyl-tRNA(Arg) + 19 L-Asparaginyl-tRNA(Asn) + 25 L-Aspartyl-tRNA(Asp) + 3 L-Cysteinyl-tRNA(Cys) + 17 Glutaminyl-tRNA + 29 L-Glutamyl-tRNA(Glu) + 16 Glycyl-tRNA(Gly) + 9 L-Histidyl-tRNA(His) + 20 L-Isoleucyl-tRNA(Ile) + 59 L-Leucyl-tRNA(Leu) + 26 L-Lysyl-tRNA(Lys) + 14 L-Methionyl-tRNA(Met) + 25 L-Phenylalanyl-tRNA(Phe) + 16 L-Prolyl-tRNA(Pro) + 30 L-Seryl-tRNA(Ser) + 29 L-Threonyl-tRNA(Thr) + 3 L-Tryptophanyl-tRNA(Trp) + 24 L-Valyl-tRNA(Val) → 1269 ADP + 1269 Orthophosphate + Antichymotrypsin + 9 TRNA(Tyr) + 34 TRNA(Ala) + 16 TRNA(Arg) + 19 TRNA(Asn) + 25 TRNA(Asp) + 3 TRNA(Cys) + 17 TRNA(Gln) + 29 TRNA(Glu) + 16 TRNA(Gly) + 9 TRNA(His) + 20 TRNA(Ile) + 59 TRNA(Leu) + 26 TRNA(Lys) + 14 TRNA(Met) + 25 TRNA(Phe) + 16 TRNA(Pro) + 30 TRNA(Ser) + 29 TRNA(Thr) + 3 TRNA(Trp) + 24 TRNA(Val) | cytoplasm | 2.7.8.1 | - | -
HMR_5153 | 1672 H2O + 1254 ATP + 6 L-Tyrosyl-tRNA(Tyr) + 26 L-Alanyl-tRNA(Ala) + 7 L-Arginyl-tRNA(Arg) + 19 L-Asparaginyl-tRNA(Asn) + 24 L-Aspartyl-tRNA(Asp) + 3 L-Cysteinyl-tRNA(Cys) + 18 Glutaminyl-tRNA + 32 L-Glutamyl-tRNA(Glu) + 24 Glycyl-tRNA(Gly) + 13 L-Histidyl-tRNA(His) + 20 L-Isoleucyl-tRNA(Ile) + 51 L-Leucyl-tRNA(Leu) + 34 L-Lysyl-tRNA(Lys) + 10 L-Methionyl-tRNA(Met) + 27 L-Phenylalanyl-tRNA(Phe) + 19 L-Prolyl-tRNA(Pro) + 25 L-Seryl-tRNA(Ser) + 30 L-Threonyl-tRNA(Thr) + 3 L-Tryptophanyl-tRNA(Trp) + 27 L-Valyl-tRNA(Val) → 1254 ADP + 1254 Orthophosphate + Antitrypsin + 6 TRNA(Tyr) + 26 TRNA(Ala) + 7 TRNA(Arg) + 19 TRNA(Asn) + 24 TRNA(Asp) + 3 TRNA(Cys) + 18 TRNA(Gln) + 32 TRNA(Glu) + 24 TRNA(Gly) + 13 TRNA(His) + 20 TRNA(Ile) + 51 TRNA(Leu) + 34 TRNA(Lys) + 10 TRNA(Met) + 27 TRNA(Phe) + 19 TRNA(Pro) + 25 TRNA(Ser) + 30 TRNA(Thr) + 3 TRNA(Trp) + 27 TRNA(Val) | cytoplasm | 3.1.4.4 | - | -
HMR_5154 | 18244 H2O + 13683 ATP + 151 L-Tyrosyl-tRNA(Tyr) + 275 L-Alanyl-tRNA(Ala) + 150 L-Arginyl-tRNA(Arg) + 247 L-Asparaginyl-tRNA(Asn) + 233 L-Aspartyl-tRNA(Asp) + 25 L-Cysteinyl-tRNA(Cys) + 230 Glutaminyl-tRNA + 298 L-Glutamyl-tRNA(Glu) + 207 Glycyl-tRNA(Gly) + 115 L-Histidyl-tRNA(His) + 285 L-Isoleucyl-tRNA(Ile) + 533 L-Leucyl-tRNA(Leu) + 357 L-Lysyl-tRNA(Lys) + 79 L-Methionyl-tRNA(Met) + 224 L-Phenylalanyl-tRNA(Phe) + 171 L-Prolyl-tRNA(Pro) + 392 L-Seryl-tRNA(Ser) + 300 L-Threonyl-tRNA(Thr) + 37 L-Tryptophanyl-tRNA(Trp) + 252 L-Valyl-tRNA(Val) → 13683 ADP + 13683 Orthophosphate + ApoB100 + 151 TRNA(Tyr) + 275 TRNA(Ala) + 150 TRNA(Arg) + 247 TRNA(Asn) + 233 TRNA(Asp) + 25 TRNA(Cys) + 230 TRNA(Gln) + 298 TRNA(Glu) + 207 TRNA(Gly) + 115 TRNA(His) + 285 TRNA(Ile) + 533 TRNA(Leu) + 357 TRNA(Lys) + 79 TRNA(Met) + 224 TRNA(Phe) + 171 TRNA(Pro) + 392 TRNA(Ser) + 300 TRNA(Thr) + 37 TRNA(Trp) + 252 TRNA(Val) | cytoplasm | 3.1.4.38 | - | -
HMR_5155 | 496 H2O + 372 ATP + 4 L-Tyrosyl-tRNA(Tyr) + 11 L-Alanyl-tRNA(Ala) + 9 L-Arginyl-tRNA(Arg) + L-Asparaginyl-tRNA(Asn) + 8 L-Aspartyl-tRNA(Asp) + 2 L-Cysteinyl-tRNA(Cys) + 7 Glutaminyl-tRNA + 5 L-Glutamyl-tRNA(Glu) + 6 Glycyl-tRNA(Gly) + L-Histidyl-tRNA(His) + 4 L-Isoleucyl-tRNA(Ile) + 20 L-Leucyl-tRNA(Leu) + 4 L-Lysyl-tRNA(Lys) + 5 L-Methionyl-tRNA(Met) + 3 L-Phenylalanyl-tRNA(Phe) + 9 L-Prolyl-tRNA(Pro) + 8 L-Seryl-tRNA(Ser) + 6 L-Threonyl-tRNA(Thr) + 11 L-Valyl-tRNA(Val) → 372 ADP + 372 Orthophosphate + Apo-ACP + 4 TRNA(Tyr) + 11 TRNA(Ala) + 9 TRNA(Arg) + TRNA(Asn) + 8 TRNA(Asp) + 2 TRNA(Cys) + 7 TRNA(Gln) + 5 TRNA(Glu) + 6 TRNA(Gly) + TRNA(His) + 4 TRNA(Ile) + 20 TRNA(Leu) + 4 TRNA(Lys) + 5 TRNA(Met) + 3 TRNA(Phe) + 9 TRNA(Pro) + 8 TRNA(Ser) + 6 TRNA(Thr) + 11 TRNA(Val) | cytoplasm | 3.1.4.39 | - | -
HMR_5156 | 348 H2O + 261 ATP + 4 L-Tyrosyl-tRNA(Tyr) + 3 L-Alanyl-tRNA(Ala) + L-Arginyl-tRNA(Arg) + L-Asparaginyl-tRNA(Asn) + 13 L-Aspartyl-tRNA(Asp) + L-Cysteinyl-tRNA(Cys) + 3 Glutaminyl-tRNA + 9 L-Glutamyl-tRNA(Glu) + 3 Glycyl-tRNA(Gly) + L-Histidyl-tRNA(His) + 8 L-Isoleucyl-tRNA(Ile) + 10 L-Leucyl-tRNA(Leu) + 7 L-Lysyl-tRNA(Lys) + 5 L-Methionyl-tRNA(Met) + 3 L-Phenylalanyl-tRNA(Phe) + 5 L-Prolyl-tRNA(Pro) + 3 L-Seryl-tRNA(Ser) + L-Threonyl-tRNA(Thr) + 6 L-Valyl-tRNA(Val) → 261 ADP + 261 Orthophosphate + 4 TRNA(Tyr) + 3 TRNA(Ala) + TRNA(Arg) + TRNA(Asn) + 13 TRNA(Asp) + TRNA(Cys) + 3 TRNA(Gln) + 9 TRNA(Glu) + 3 TRNA(Gly) + TRNA(His) + 8 TRNA(Ile) + 10 TRNA(Leu) + 7 TRNA(Lys) + 5 TRNA(Met) + 3 TRNA(Phe) + 5 TRNA(Pro) + 3 TRNA(Ser) + TRNA(Thr) + 6 TRNA(Val) + Mitoapo-ACP | cytoplasm | - | - | -
HMR_5157 | 332 H2O + 249 ATP + 5 L-Alanyl-tRNA(Ala) + 4 L-Arginyl-tRNA(Arg) + L-Asparaginyl-tRNA(Asn) + 4 L-Aspartyl-tRNA(Asp) + 3 Glutaminyl-tRNA + 8 L-Glutamyl-tRNA(Glu) + 3 Glycyl-tRNA(Gly) + 4 L-Isoleucyl-tRNA(Ile) + 12 L-Leucyl-tRNA(Leu) + 9 L-Lysyl-tRNA(Lys) + 2 L-Methionyl-tRNA(Met) + 4 L-Phenylalanyl-tRNA(Phe) + 4 L-Prolyl-tRNA(Pro) + 9 L-Seryl-tRNA(Ser) + 3 L-Threonyl-tRNA(Thr) + L-Tryptophanyl-tRNA(Trp) + 7 L-Valyl-tRNA(Val) → 249 ADP + 249 Orthophosphate + ApoC1 + 5 TRNA(Ala) + 4 TRNA(Arg) + TRNA(Asn) + 4 TRNA(Asp) + 3 TRNA(Gln) + 8 TRNA(Glu) + 3 TRNA(Gly) + 4 TRNA(Ile) + 12 TRNA(Leu) + 9 TRNA(Lys) + 2 TRNA(Met) + 4 TRNA(Phe) + 4 TRNA(Pro) + 9 TRNA(Ser) + 3 TRNA(Thr) + TRNA(Trp) + 7 TRNA(Val) | cytoplasm | 2.7.8.2 | - | -
HMR_5158 | 404 H2O + 303 ATP + 5 L-Tyrosyl-tRNA(Tyr) + 7 L-Alanyl-tRNA(Ala) + 2 L-Arginyl-tRNA(Arg) + L-Asparaginyl-tRNA(Asn) + 4 L-Aspartyl-tRNA(Asp) + 8 Glutaminyl-tRNA + 8 L-Glutamyl-tRNA(Glu) + 5 Glycyl-tRNA(Gly) + L-Isoleucyl-tRNA(Ile) + 15 L-Leucyl-tRNA(Leu) + 6 L-Lysyl-tRNA(Lys) + 3 L-Methionyl-tRNA(Met) + 4 L-Phenylalanyl-tRNA(Phe) + 5 L-Prolyl-tRNA(Pro) + 9 L-Seryl-tRNA(Ser) + 10 L-Threonyl-tRNA(Thr) + L-Tryptophanyl-tRNA(Trp) + 7 L-Valyl-tRNA(Val) → 303 ADP + 303 Orthophosphate + ApoC2 + 5 TRNA(Tyr) + 7 TRNA(Ala) + 2 TRNA(Arg) + TRNA(Asn) + 4 TRNA(Asp) + 8 TRNA(Gln) + 8 TRNA(Glu) + 5 TRNA(Gly) + TRNA(Ile) + 15 TRNA(Leu) + 6 TRNA(Lys) + 3 TRNA(Met) + 4 TRNA(Phe) + 5 TRNA(Pro) + 9 TRNA(Ser) + 10 TRNA(Thr) + TRNA(Trp) + 7 TRNA(Val) | cytoplasm | 2.3.1.23 | - | -
HMR_5159 | 396 H2O + 297 ATP + 2 L-Tyrosyl-tRNA(Tyr) + 15 L-Alanyl-tRNA(Ala) + 4 L-Arginyl-tRNA(Arg) + 7 L-Aspartyl-tRNA(Asp) + 6 Glutaminyl-tRNA + 5 L-Glutamyl-tRNA(Glu) + 3 Glycyl-tRNA(Gly) + L-Histidyl-tRNA(His) + 11 L-Leucyl-tRNA(Leu) + 6 L-Lysyl-tRNA(Lys) + 3 L-Methionyl-tRNA(Met) + 4 L-Phenylalanyl-tRNA(Phe) + 3 L-Prolyl-tRNA(Pro) + 12 L-Seryl-tRNA(Ser) + 5 L-Threonyl-tRNA(Thr) + 3 L-Tryptophanyl-tRNA(Trp) + 9 L-Valyl-tRNA(Val) → 297 ADP + 297 Orthophosphate + ApoC3 + 2 TRNA(Tyr) + 15 TRNA(Ala) + 4 TRNA(Arg) + 7 TRNA(Asp) + 6 TRNA(Gln) + 5 TRNA(Glu) + 3 TRNA(Gly) + TRNA(His) + 11 TRNA(Leu) + 6 TRNA(Lys) + 3 TRNA(Met) + 4 TRNA(Phe) + 3 TRNA(Pro) + 12 TRNA(Ser) + 5 TRNA(Thr) + 3 TRNA(Trp) + 9 TRNA(Val) | cytoplasm | 3.1.1.4 | - | -
HMR_5160 | 10696 H2O + 8022 ATP + 98 L-Tyrosyl-tRNA(Tyr) + 134 L-Alanyl-tRNA(Ala) + 134 L-Arginyl-tRNA(Arg) + 138 L-Asparaginyl-tRNA(Asn) + 176 L-Aspartyl-tRNA(Asp) + 48 L-Cysteinyl-tRNA(Cys) + 110 Glutaminyl-tRNA + 186 L-Glutamyl-tRNA(Glu) + 262 Glycyl-tRNA(Gly) + 62 L-Histidyl-tRNA(His) + 104 L-Isoleucyl-tRNA(Ile) + 166 L-Leucyl-tRNA(Leu) + 154 L-Lysyl-tRNA(Lys) + 48 L-Methionyl-tRNA(Met) + 98 L-Phenylalanyl-tRNA(Phe) + 114 L-Prolyl-tRNA(Pro) + 278 L-Seryl-tRNA(Ser) + 182 L-Threonyl-tRNA(Thr) + 60 L-Tryptophanyl-tRNA(Trp) + 122 L-Valyl-tRNA(Val) → 8022 ADP + 8022 Orthophosphate + Fibrinogen + 98 TRNA(Tyr) + 134 TRNA(Ala) + 134 TRNA(Arg) + 138 TRNA(Asn) + 176 TRNA(Asp) + 48 TRNA(Cys) + 110 TRNA(Gln) + 186 TRNA(Glu) + 262 TRNA(Gly) + 62 TRNA(His) + 104 TRNA(Ile) + 166 TRNA(Leu) + 154 TRNA(Lys) + 48 TRNA(Met) + 98 TRNA(Phe) + 114 TRNA(Pro) + 278 TRNA(Ser) + 182 TRNA(Thr) + 60 TRNA(Trp) + 122 TRNA(Val) | cytoplasm | - | - | -
HMR_5161 | 1624 H2O + 1218 ATP + 21 L-Tyrosyl-tRNA(Tyr) + 30 L-Alanyl-tRNA(Ala) + 9 L-Arginyl-tRNA(Arg) + 21 L-Asparaginyl-tRNA(Asn) + 25 L-Aspartyl-tRNA(Asp) + 12 L-Cysteinyl-tRNA(Cys) + 17 Glutaminyl-tRNA + 25 L-Glutamyl-tRNA(Glu) + 31 Glycyl-tRNA(Gly) + 13 L-Histidyl-tRNA(His) + 18 L-Isoleucyl-tRNA(Ile) + 31 L-Leucyl-tRNA(Leu) + 35 L-Lysyl-tRNA(Lys) + 5 L-Methionyl-tRNA(Met) + 8 L-Phenylalanyl-tRNA(Phe) + 21 L-Prolyl-tRNA(Pro) + 18 L-Seryl-tRNA(Ser) + 22 L-Threonyl-tRNA(Thr) + 8 L-Tryptophanyl-tRNA(Trp) + 36 L-Valyl-tRNA(Val) → 1218 ADP + 1218 Orthophosphate + Haptoglobin + 21 TRNA(Tyr) + 30 TRNA(Ala) + 9 TRNA(Arg) + 21 TRNA(Asn) + 25 TRNA(Asp) + 12 TRNA(Cys) + 17 TRNA(Gln) + 25 TRNA(Glu) + 31 TRNA(Gly) + 13 TRNA(His) + 18 TRNA(Ile) + 31 TRNA(Leu) + 35 TRNA(Lys) + 5 TRNA(Met) + 8 TRNA(Phe) + 21 TRNA(Pro) + 18 TRNA(Ser) + 22 TRNA(Thr) + 8 TRNA(Trp) + 36 TRNA(Val) | cytoplasm | 2.7.10.1, 2.7.10.2, 2.7.12.1, 2.7.12.2 | - | -
HMR_5162 | 3240 H2O + 2430 ATP + 30 L-Tyrosyl-tRNA(Tyr) + 37 L-Alanyl-tRNA(Ala) + 42 L-Arginyl-tRNA(Arg) + 40 L-Asparaginyl-tRNA(Asn) + 36 L-Aspartyl-tRNA(Asp) + 48 L-Cysteinyl-tRNA(Cys) + 31 Glutaminyl-tRNA + 56 L-Glutamyl-tRNA(Glu) + 62 Glycyl-tRNA(Gly) + 24 L-Histidyl-tRNA(His) + 22 L-Isoleucyl-tRNA(Ile) + 48 L-Leucyl-tRNA(Leu) + 49 L-Lysyl-tRNA(Lys) + 11 L-Methionyl-tRNA(Met) + 21 L-Phenylalanyl-tRNA(Phe) + 69 L-Prolyl-tRNA(Pro) + 56 L-Seryl-tRNA(Ser) + 61 L-Threonyl-tRNA(Thr) + 19 L-Tryptophanyl-tRNA(Trp) + 48 L-Valyl-tRNA(Val) → 2430 ADP + 2430 Orthophosphate + Plasminogen + 30 TRNA(Tyr) + 37 TRNA(Ala) + 42 TRNA(Arg) + 40 TRNA(Asn) + 36 TRNA(Asp) + 48 TRNA(Cys) + 31 TRNA(Gln) + 56 TRNA(Glu) + 62 TRNA(Gly) + 24 TRNA(His) + 22 TRNA(Ile) + 48 TRNA(Leu) + 49 TRNA(Lys) + 11 TRNA(Met) + 21 TRNA(Phe) + 69 TRNA(Pro) + 56 TRNA(Ser) + 61 TRNA(Thr) + 19 TRNA(Trp) + 48 TRNA(Val) | cytoplasm | 3.1.3.48 | - | -
HMR_5163 | 2488 H2O + 1866 ATP + 21 L-Tyrosyl-tRNA(Tyr) + 42 L-Alanyl-tRNA(Ala) + 44 L-Arginyl-tRNA(Arg) + 25 L-Asparaginyl-tRNA(Asn) + 35 L-Aspartyl-tRNA(Asp) + 26 L-Cysteinyl-tRNA(Cys) + 26 Glutaminyl-tRNA + 51 L-Glutamyl-tRNA(Glu) + 49 Glycyl-tRNA(Gly) + 13 L-Histidyl-tRNA(His) + 22 L-Isoleucyl-tRNA(Ile) + 51 L-Leucyl-tRNA(Leu) + 29 L-Lysyl-tRNA(Lys) + 9 L-Methionyl-tRNA(Met) + 21 L-Phenylalanyl-tRNA(Phe) + 33 L-Prolyl-tRNA(Pro) + 38 L-Seryl-tRNA(Ser) + 36 L-Threonyl-tRNA(Thr) + 14 L-Tryptophanyl-tRNA(Trp) + 37 L-Valyl-tRNA(Val) → 1866 ADP + 1866 Orthophosphate + Prothrombin + 21 TRNA(Tyr) + 42 TRNA(Ala) + 44 TRNA(Arg) + 25 TRNA(Asn) + 35 TRNA(Asp) + 26 TRNA(Cys) + 26 TRNA(Gln) + 51 TRNA(Glu) + 49 TRNA(Gly) + 13 TRNA(His) + 22 TRNA(Ile) + 51 TRNA(Leu) + 29 TRNA(Lys) + 9 TRNA(Met) + 21 TRNA(Phe) + 33 TRNA(Pro) + 38 TRNA(Ser) + 36 TRNA(Thr) + 14 TRNA(Trp) + 37 TRNA(Val) | cytoplasm | 2.8.2.20 | - | -
HMR_5164 | 2792 H2O + 2094 ATP + 26 L-Tyrosyl-tRNA(Tyr) + 61 L-Alanyl-tRNA(Ala) + 27 L-Arginyl-tRNA(Arg) + 34 L-Asparaginyl-tRNA(Asn) + 45 L-Aspartyl-tRNA(Asp) + 40 L-Cysteinyl-tRNA(Cys) + 17 Glutaminyl-tRNA + 42 L-Glutamyl-tRNA(Glu) + 52 Glycyl-tRNA(Gly) + 19 L-Histidyl-tRNA(His) + 15 L-Isoleucyl-tRNA(Ile) + 65 L-Leucyl-tRNA(Leu) + 58 L-Lysyl-tRNA(Lys) + 10 L-Methionyl-tRNA(Met) + 28 L-Phenylalanyl-tRNA(Phe) + 32 L-Prolyl-tRNA(Pro) + 41 L-Seryl-tRNA(Ser) + 30 L-Threonyl-tRNA(Thr) + 8 L-Tryptophanyl-tRNA(Trp) + 48 L-Valyl-tRNA(Val) → 2094 ADP + 2094 Orthophosphate + Apotransferin + 26 TRNA(Tyr) + 61 TRNA(Ala) + 27 TRNA(Arg) + 34 TRNA(Asn) + 45 TRNA(Asp) + 40 TRNA(Cys) + 17 TRNA(Gln) + 42 TRNA(Glu) + 52 TRNA(Gly) + 19 TRNA(His) + 15 TRNA(Ile) + 65 TRNA(Leu) + 58 TRNA(Lys) + 10 TRNA(Met) + 28 TRNA(Phe) + 32 TRNA(Pro) + 41 TRNA(Ser) + 30 TRNA(Thr) + 8 TRNA(Trp) + 48 TRNA(Val) | cytoplasm | 6.1.1.10 | - | -
HMR_5165 | 1268 H2O + 951 ATP + 4 L-Tyrosyl-tRNA(Tyr) + 39 L-Alanyl-tRNA(Ala) + 34 L-Arginyl-tRNA(Arg) + L-Asparaginyl-tRNA(Asn) + 11 L-Aspartyl-tRNA(Asp) + 2 L-Cysteinyl-tRNA(Cys) + 32 Glutaminyl-tRNA + 40 L-Glutamyl-tRNA(Glu) + 18 Glycyl-tRNA(Gly) + 2 L-Histidyl-tRNA(His) + 2 L-Isoleucyl-tRNA(Ile) + 41 L-Leucyl-tRNA(Leu) + 13 L-Lysyl-tRNA(Lys) + 8 L-Methionyl-tRNA(Met) + 4 L-Phenylalanyl-tRNA(Phe) + 8 L-Prolyl-tRNA(Pro) + 14 L-Seryl-tRNA(Ser) + 12 L-Threonyl-tRNA(Thr) + 8 L-Tryptophanyl-tRNA(Trp) + 24 L-Valyl-tRNA(Val) → 951 ADP + 951 Orthophosphate + ApoE + 4 TRNA(Tyr) + 39 TRNA(Ala) + 34 TRNA(Arg) + TRNA(Asn) + 11 TRNA(Asp) + 2 TRNA(Cys) + 32 TRNA(Gln) + 40 TRNA(Glu) + 18 TRNA(Gly) + 2 TRNA(His) + 2 TRNA(Ile) + 41 TRNA(Leu) + 13 TRNA(Lys) + 8 TRNA(Met) + 4 TRNA(Phe) + 8 TRNA(Pro) + 14 TRNA(Ser) + 12 TRNA(Thr) + 8 TRNA(Trp) + 24 TRNA(Val) | cytoplasm | - | - | -
Procollagen C-Endopeptidase | 1068 H2O + 801 ATP + 7 L-Tyrosyl-tRNA(Tyr) + 23 L-Alanyl-tRNA(Ala) + 17 L-Arginyl-tRNA(Arg) + 5 L-Asparaginyl-tRNA(Asn) + 16 L-Aspartyl-tRNA(Asp) + 19 Glutaminyl-tRNA + 30 L-Glutamyl-tRNA(Glu) + 11 Glycyl-tRNA(Gly) + 6 L-Histidyl-tRNA(His) + 41 L-Leucyl-tRNA(Leu) + 22 L-Lysyl-tRNA(Lys) + 4 L-Methionyl-tRNA(Met) + 8 L-Phenylalanyl-tRNA(Phe) + 10 L-Prolyl-tRNA(Pro) + 16 L-Seryl-tRNA(Ser) + 12 L-Threonyl-tRNA(Thr) + 5 L-Tryptophanyl-tRNA(Trp) + 15 L-Valyl-tRNA(Val) → 801 ADP + 801 Orthophosphate + Apoa1 + 7 TRNA(Tyr) + 23 TRNA(Ala) + 17 TRNA(Arg) + 5 TRNA(Asn) + 16 TRNA(Asp) + 19 TRNA(Gln) + 30 TRNA(Glu) + 11 TRNA(Gly) + 6 TRNA(His) + 41 TRNA(Leu) + 22 TRNA(Lys) + 4 TRNA(Met) + 8 TRNA(Phe) + 10 TRNA(Pro) + 16 TRNA(Ser) + 12 TRNA(Thr) + 5 TRNA(Trp) + 15 TRNA(Val) | cytoplasm | 3.4.24.19 | BMP1 | -
HMR_5167 | 420 H2O + 315 ATP + L-Tyrosyl-tRNA(Tyr) + 8 L-Alanyl-tRNA(Ala) + 3 L-Asparaginyl-tRNA(Asn) + 7 L-Aspartyl-tRNA(Asp) + 5 L-Cysteinyl-tRNA(Cys) + 5 Glutaminyl-tRNA + 10 L-Glutamyl-tRNA(Glu) + 5 Glycyl-tRNA(Gly) + L-Histidyl-tRNA(His) + 4 L-Isoleucyl-tRNA(Ile) + 6 L-Leucyl-tRNA(Leu) + 12 L-Lysyl-tRNA(Lys) + 3 L-Methionyl-tRNA(Met) + 9 L-Phenylalanyl-tRNA(Phe) + 3 L-Prolyl-tRNA(Pro) + 7 L-Seryl-tRNA(Ser) + 4 L-Threonyl-tRNA(Thr) + L-Tryptophanyl-tRNA(Trp) + 11 L-Valyl-tRNA(Val) → 315 ADP + 315 Orthophosphate + Reduced Thioredoxin + TRNA(Tyr) + 8 TRNA(Ala) + 3 TRNA(Asn) + 7 TRNA(Asp) + 5 TRNA(Cys) + 5 TRNA(Gln) + 10 TRNA(Glu) + 5 TRNA(Gly) + TRNA(His) + 4 TRNA(Ile) + 6 TRNA(Leu) + 12 TRNA(Lys) + 3 TRNA(Met) + 9 TRNA(Phe) + 3 TRNA(Pro) + 7 TRNA(Ser) + 4 TRNA(Thr) + TRNA(Trp) + 11 TRNA(Val) | cytoplasm | 2.4.2.31 | - | 14702039, 15164053, 16097034, 1874447, 1998498, 2176490, 2785919, 3170595
HMR_5168 | 664 H2O + 498 ATP + 2 L-Tyrosyl-tRNA(Tyr) + 11 L-Alanyl-tRNA(Ala) + 9 L-Arginyl-tRNA(Arg) + 4 L-Asparaginyl-tRNA(Asn) + 12 L-Aspartyl-tRNA(Asp) + 3 L-Cysteinyl-tRNA(Cys) + 10 Glutaminyl-tRNA + 6 L-Glutamyl-tRNA(Glu) + 10 Glycyl-tRNA(Gly) + 3 L-Histidyl-tRNA(His) + 9 L-Isoleucyl-tRNA(Ile) + 15 L-Leucyl-tRNA(Leu) + 11 L-Lysyl-tRNA(Lys) + 4 L-Methionyl-tRNA(Met) + 6 L-Phenylalanyl-tRNA(Phe) + 12 L-Prolyl-tRNA(Pro) + 8 L-Seryl-tRNA(Ser) + 12 L-Threonyl-tRNA(Thr) + 2 L-Tryptophanyl-tRNA(Trp) + 17 L-Valyl-tRNA(Val) → 498 ADP + 498 Orthophosphate + Reduced Thioredoxin + 2 TRNA(Tyr) + 11 TRNA(Ala) + 9 TRNA(Arg) + 4 TRNA(Asn) + 12 TRNA(Asp) + 3 TRNA(Cys) + 10 TRNA(Gln) + 6 TRNA(Glu) + 10 TRNA(Gly) + 3 TRNA(His) + 9 TRNA(Ile) + 15 TRNA(Leu) + 11 TRNA(Lys) + 4 TRNA(Met) + 6 TRNA(Phe) + 12 TRNA(Pro) + 8 TRNA(Ser) + 12 TRNA(Thr) + 2 TRNA(Trp) + 17 TRNA(Val) | cytoplasm | 3.2.2.19 | - | 10591208, 12032145, 12080052, 15461802, 15489334, 16195549
HMR_5172 | 1400 H2O + 1050 ATP + 13 L-Tyrosyl-tRNA(Tyr) + 22 L-Alanyl-tRNA(Ala) + 12 L-Arginyl-tRNA(Arg) + 12 L-Asparaginyl-tRNA(Asn) + 26 L-Aspartyl-tRNA(Asp) + 6 L-Cysteinyl-tRNA(Cys) + 14 Glutaminyl-tRNA + 15 L-Glutamyl-tRNA(Glu) + 18 Glycyl-tRNA(Gly) + 9 L-Histidyl-tRNA(His) + 12 L-Isoleucyl-tRNA(Ile) + 39 L-Leucyl-tRNA(Leu) + 18 L-Lysyl-tRNA(Lys) + 8 L-Methionyl-tRNA(Met) + 20 L-Phenylalanyl-tRNA(Phe) + 15 L-Prolyl-tRNA(Pro) + 31 L-Seryl-tRNA(Ser) + 25 L-Threonyl-tRNA(Thr) + 7 L-Tryptophanyl-tRNA(Trp) + 28 L-Valyl-tRNA(Val) → 1050 ADP + 1050 Orthophosphate + Primed Glycogenin (Glycogenin-8[1,4-Glc]) + 13 TRNA(Tyr) + 22 TRNA(Ala) + 12 TRNA(Arg) + 12 TRNA(Asn) + 26 TRNA(Asp) + 6 TRNA(Cys) + 14 TRNA(Gln) + 15 TRNA(Glu) + 18 TRNA(Gly) + 9 TRNA(His) + 12 TRNA(Ile) + 39 TRNA(Leu) + 18 TRNA(Lys) + 8 TRNA(Met) + 20 TRNA(Phe) + 15 TRNA(Pro) + 31 TRNA(Ser) + 25 TRNA(Thr) + 7 TRNA(Trp) + 28 TRNA(Val) | cytoplasm | 2.4.2.31 | - | 10395894, 10721716, 15489334, 8602861, 8661012